The Consensus Genome-Scale Metabolic Model of Yeast (hongzhonglu/digital_cell_course): Glutathione metabolism
Organism: Saccharomyces cerevisiae S288C
8 reactions and 15 genes.

1. glutathione peridoxase, EC 1.11.1.15, 1.11.1.9
   2 glutathione + hydrogen peroxide -> glutathione disulfide + 2 H2O  (cytoplasm)
   Genes: URE2 [YNL229C] or GPX2 [YBR244W] or GRX1 [YCL035C] or GRX2 [YDR513W] or HYR1 [YIR037W] or GPX1 [YKL026C]
   KEGG R00274; MetaNetX MNXR100446
   Note: rxnDirection curated (PR #227)

2. glutathione peroxidase, mitochondria
   2 glutathione + hydrogen peroxide -> glutathione disulfide + 2 H2O  (mitochondrion)
   Genes: GRX5 [YPL059W]
   Evidence: PMID 12138088
   KEGG R00274; MetaNetX MNXR100446
   Note: rxnDirection curated (PR #227)

3. hydrogen peroxide reductase (thioredoxin), EC 1.11.1.15
   H+ + hydrogen peroxide + TRX1 -> 2 H2O + TRX1 disulphide  (peroxisome)
   Genes: (TRX2 [YGR209C] and AHP1 [YLR109W]) or (TRX1 [YLR043C] and AHP1 [YLR109W])
   Evidence: PMID 14640681
   MetaNetX MNXR104815
   Note: MetaNetX ID curated (PR #220) | model.S(608,437) curated (PR #222)

4. thioredoxin reductase (NADPH), EC 1.8.1.9
   NADPH + TRX1 disulphide -> NADP(+) + TRX1  (cytoplasm)
   Genes: (TRR1 [YDR353W] and TRX2 [YGR209C]) or (TRR1 [YDR353W] and TRX1 [YLR043C]) or TRR1 [YDR353W]
   KEGG R02016; MetaNetX MNXR104766
   Note: alternative MetaNetX ID MNXR137353 (PR #220) | model.S(601,796) curated (PR #222)

5. L-cysteinylglycine dipeptidase, EC 3.4.13.-
   H2O + L-cysteinylglycine <-> L-cysteine + L-glycine  (cytoplasm)
   Genes: DUG1 [YFR044C]
   KEGG R00899; MetaNetX MNXR95828
   Note: added after new annotation (PR #142)

6. gamma-glutamylcysteine synthetase, EC 6.3.2.2
   ATP + L-cysteine + L-glutamate -> ADP + H+ + L-gamma-glutamyl-L-cysteine + phosphate  (cytoplasm)
   Genes: GSH1 [YJL101C]
   KEGG R00894; MetaNetX MNXR100074

7. Cys-Gly metallodipeptidase DUG1 (EC 3.4.13.-) (Deficient in utilization of glutathione protein 1) (GSH degradosomal complex subunit DUG1)
   H2O + R-S-Cysteinylglycine <-> L-glycine + S-Substituted L-cysteine  (cytoplasm)
   Genes: DUG1 [YFR044C]
   KEGG R04951; MetaNetX MNXR109244
   Note: added after new annotation (PR #142)

8. S-adenosylmethioninamine:cadaverine 3-aminopropyltransferase, EC 2.5.1.16
   S-adenosylmethioninamine + cadaverine -> 5'-S-methyl-5'-thioadenosine + H+ + aminopropylcadaverine  (cytoplasm)
   Genes: SPE3 [YPR069C] or SPE4 [YLR146C]
   KEGG R08359
   Note: New rxns from databases curation (PR #304)

Genes: GSH1, URE2, GPX2, GRX1, GRX2, HYR1, GPX1, GRX5, TRX2, AHP1, TRX1, TRR1, DUG1, SPE3, SPE4